Pathway: Nitrogen cycle - Haloarcula taiwanensis
KEGG pathway hta01310
Organism: Haloarcula taiwanensis (Prokaryotes > Archaea > Methanobacteriota > Haloarcula)
Derived from the reference map by orthology, which does not show that the pathway is active here.
Class: Pathway map

Assimilatory nitrate reduction, nitrate => ammonia (module M00531, complete in this genome):
1. Nitrate => Nitrite. Nitrite + Acceptor + H2O <=> Nitrate + Reduced acceptor (R00798, EC 1.7.99.-). Catalysed by nitrate reductase / nitrite oxidoreductase, alpha subunit: BVU17_08685; nitrate reductase / nitrite oxidoreductase, beta subunit: BVU17_08690; assimilatory nitrate reductase catalytic subunit: BVU17_14805.
2. Nitrite => Ammonia. Ammonia + 2 H2O + 6 Oxidized ferredoxin <=> Nitrite + 6 Reduced ferredoxin + 6 H+ (R00790, EC 1.7.7.1). Catalysed by ferredoxin-nitrite reductase: BVU17_01250, BVU17_14795.

Denitrification, nitrate => nitrogen (module M00529, partly present):
1. Nitrate => Nitrite. Reaction R00798 (BVU17_08685, BVU17_08690, BVU17_14805), as in step 1 of module M00531.
2. Nitrite => Nitric oxide. Nitric oxide + H2O + Ferricytochrome c <=> Nitrite + Ferrocytochrome c + H+ (R00783, EC 1.7.2.1). Catalysed by nitrite reductase (NO-forming): BVU17_00605. Alternatively: Nitric oxide + H2O + Oxidized azurin <=> Nitrite + Reduced azurin + H+ (R00785, EC 1.7.2.1). Catalysed by nitrite reductase (NO-forming): BVU17_00605.
3. Nitric oxide => Nitrous oxide. Reaction R00294. No gene is listed for this step.
4. Nitrous oxide => Nitrogen. Nitrogen + 2 Ferricytochrome c + H2O <=> Nitrous oxide + 2 Ferrocytochrome c + 2 H+ (R02804, EC 1.7.2.4). Catalysed by nitrous-oxide reductase: BVU17_06020.

Further reactions:
- Nitrate => Nitrite. Nitrate + Hydroquinone <=> Nitrite + Quinone + H2O (R09497, EC 1.7.5.1). Catalysed by nitrate reductase / nitrite oxidoreductase, alpha subunit: BVU17_08685; nitrate reductase / nitrite oxidoreductase, beta subunit: BVU17_08690.

Modules complete in this genome:
- Assimilatory nitrate reduction, nitrate => ammonia (M00531)
